P2_D9 (Mvgnu/glyclact): Histidine metabolism
Organism: an organism or community that the file does not name
7 reactions and 9 genes.
The model file names no subsystems; reactions are grouped by the subsystem or pathway that their identifiers have in BiGG, VMH, KEGG or MetaCyc, so a group may be only a fragment of its pathway.

1. Histidinol-phosphate transaminase (HSTPT), EC 2.6.1.9
   L-Glutamate + 3-(Imidazol-4-yl)-2-oxopropyl phosphate -> 2-Oxoglutarate + L-Histidinol phosphate  (cytosol)
   Rhea 23744, 23745; KEGG R03243; MetaNetX MNXR95852

2. Histidinol-phosphatase (HISTP), EC 3.1.3.15
   H2O + L-Histidinol phosphate -> L-Histidinol + Phosphate  (cytosol)
   Genes: EIOIGFPH_01687 or EIOIGFPH_03252
   Rhea 14465, 14466; KEGG R03013; MetaNetX MNXR100642

3. Histidinol dehydrogenase (HISTD), EC 1.1.1.23
   H2O + L-Histidinol + 2 Nicotinamide adenine dinucleotide -> 3 H+ + L-Histidine + 2 Nicotinamide adenine dinucleotide - reduced  (cytosol)
   Genes: EIOIGFPH_02046
   Rhea 20641, 20642; KEGG R01158; MetaNetX MNXR100587

4. 1-(5-phosphoribosyl)-5-[(5-phosphoribosylamino)methylideneamino)imidazole-4-carboxamide isomerase (PRMICI), EC 5.3.1.16
   1-(5-Phosphoribosyl)-5-[(5-phosphoribosylamino)methylideneamino]imidazole-4-carboxamide <-> 5-[(5-phospho-1-deoxyribulos-1-ylamino)methylideneamino]-1-(5-phosphoribosyl)imidazole-4-carboxamide  (cytosol)
   Genes: EIOIGFPH_02049
   Rhea 15469, 15470; KEGG R04640; MetaNetX MNXR103169

5. Phosphoribosylpyrophosphate synthetase (PRPPS), EC 2.7.6.1
   ATP + Alpha-D-Ribose 5-phosphate <-> AMP + H+ + 5-Phospho-alpha-D-ribose 1-diphosphate  (cytosol)
   Genes: EIOIGFPH_00676 or EIOIGFPH_03920
   MetaNetX MNXR103215

6. ATP phosphoribosyltransferase (ATPPRT), EC 2.4.2.17
   ATP + 5-Phospho-alpha-D-ribose 1-diphosphate -> Diphosphate + 1-(5-Phosphoribosyl)-ATP  (cytosol)
   Genes: EIOIGFPH_02045
   Rhea 18473, 18474; KEGG R01071; MetaNetX MNXR96132

7. Phosphoribosyl-ATP pyrophosphatase (PRATPP), EC 3.6.1.31
   H2O + 1-(5-Phosphoribosyl)-ATP -> H+ + Diphosphate + 1-(5-Phosphoribosyl)-AMP  (cytosol)
   Genes: EIOIGFPH_02051 or EIOIGFPH_03911
   Rhea 22828, 22829; KEGG R04035; MetaNetX MNXR103155

Genes: EIOIGFPH_02045, EIOIGFPH_02046, EIOIGFPH_01687, EIOIGFPH_03252, EIOIGFPH_02051, EIOIGFPH_03911, EIOIGFPH_02049, EIOIGFPH_00676, EIOIGFPH_03920